One subsystem of AGORA2 Helicobacter pylori Puno135, a genome-scale metabolic model of Helicobacter pylori Puno135, version 2.01: 8 reactions and 8 genes.
Reactions are grouped by the subsystem they have in other AGORA2 strains.

- Fe2+ + Protoporphyrin -> 2 H+ + Protoheme in the cytoplasm. Ferrochelatase, Cytosol, encoded by HPPN135_RS05360. MetaNetX MNXR70157.
- L-Glutamate 1-semialdehyde <-> 5-Amino-4-oxopentanoate in the cytoplasm. glutamate-1-semialdehyde aminotransferase (EC 5.4.3.8), encoded by HPPN135_RS01525. MetaNetX MNXR2422.
- 2 5-Amino-4-oxopentanoate -> 2 H2O + H+ + Porphobilinogen in the cytoplasm. Porphobilinogen Synthase (EC 4.2.1.24), encoded by HPPN135_RS00800. Rhea 24067; KEGG R00036; MetaNetX MNXR103095.
- H2O + 4 Porphobilinogen -> Hydroxymethylbilane + 4 Ammonium in the cytoplasm. Hydroxymethylbilane Synthase (EC 2.5.1.61, 4.3.1.8), encoded by HPPN135_RS01180. Rhea 13188; KEGG R00084; MetaNetX MNXR100658.
- Hydroxymethylbilane -> H2O + Uroporphyrinogen III in the cytoplasm. Uroporphyrinogen-Iii Synthase (EC 4.2.1.75), encoded by WP_042357155.1 or HPPN135_RS06150. KEGG R03165; MetaNetX MNXR105139.
- 4 H+ + Uroporphyrinogen III -> 4 CO2 + Coproporphyrinogen III in the cytoplasm. Uroporphyrinogen Decarboxylase (Uroporphyrinogen Iii) (EC 4.1.1.37), encoded by HPPN135_RS02905. KEGG R03197; MetaNetX MNXR105140.
- Coproporphyrinogen III + 2 H+ + O2 -> 2 CO2 + 2 H2O + Protoporphyrinogen IX in the cytoplasm. Coproporphyrinogen Oxidase (O2 Required) (EC 1.3.3.3), encoded by HPPN135_RS06160. Rhea 18260; KEGG R03220; MetaNetX MNXR96880.
- UroporphyrinogenI + 4 H+ -> 4 CO2 + Coproporphyrinogen I in the cytoplasm. uroporphyrinogen decarboxylase (uroporphyrinogen I) (EC 4.1.1.37), encoded by HPPN135_RS02905. MetaNetX MNXR5289.

Subsystem: Heme synthesis